De Novo Triacylglycerol Biosynthesis TG(14:1(9Z)/20:4(8Z,11Z,14Z,17Z)/24:1(15Z)) (SMP0064688, PW065698)

Organism: Mus musculus
Category: Metabolic

Summary
A triglyceride (TG, triacylglycerol, TAG, or triacylglyceride) is an ester derived from glycerol and three fatty acids. Triglycerides are the main constituents of body fat in humans and other animals, as well as vegetable fat. They are also present in the blood to enable the bidirectional transference of adipose fat and blood glucose from the liver, and are a major component of human skin oils (Wikipedia). De novo biosynthesis of triglycerides is also known as the phosphatidic acid pathway, and it is mainly associated with the liver and adipose tissue. All membrane-localized enzymes are coloured dark green in the image. First, dihydroxyacetone phosphate (or glycerone phosphate) from glycolysis is used by the cytosolic enzyme glycerol-3-phosphate dehydrogenase [NAD(+)] to synthesize sn-glycerol 3-phosphate. Second, the mitochondrial outer membrane enzyme glycerol-3-phosphate acyltransferase esterifies an acyl-group to the sn-1 position of sn-glycerol 3-phosphate to form 1-acyl-sn-glycerol 3-phosphate (lysophosphatidic acid or LPA). The next three steps are localized to the endoplasmic reticulum membrane. The enzyme 1-acyl-sn-glycerol-3-phosphate acyltransferase converts LPA into phosphatidic acid (1,2-diacyl-sn-glycerol 3-phosphate) by esterifying an acyl-group to the sn-2 position of the glycerol backbone. Next, magnesium-dependent phosphatidate phosphatase catalyzes the conversion of phosphatidic acid into diacylglycerol. Last, the enzyme diacylglycerol O-acyltransferase synthesizes triacylglycerol from diacylglycerol and a fatty acyl-CoA.

Proteins
Diacylglycerol O-acyltransferase 1 (Dgat1, Q9Z2A7); Glycerol-3-phosphate acyltransferase 1, mitochondrial (Gpam, Q61586); Phosphatidate phosphatase LPIN1 (Lpin1, Q91ZP3); 1-acyl-sn-glycerol-3-phosphate acyltransferase beta (Agpat2, Q8K3K7); Glycerol-3-phosphate dehydrogenase [NAD(+)], cytoplasmic (Gpd1, P13707)

Metabolites
Coenzyme A; DG(14:1(9Z)/20:4(8Z,11Z,14Z,17Z)/0:0); Dihydroxyacetone phosphate; Eicosatetraenoyl-CoA; Glycerol 3-phosphate; Hydrogen Ion; LPA(14:1(9Z)/0:0); Myristoleoyl-CoA; NAD; NADH; Nervonoyl-CoA; PA(14:1(9Z)/20:4(8Z,11Z,14Z,17Z)); Phosphate; TG(14:1(9Z)/20:4(8Z,11Z,14Z,17Z)/24:1(15Z)); Water

Steps
1. NADH + Dihydroxyacetone phosphate + Hydrogen Ion => NAD + Glycerol 3-phosphate; enzyme: Glycerol-3-phosphate dehydrogenase [NAD(+)], cytoplasmic (Gpd1)
2. Myristoleoyl-CoA + Glycerol 3-phosphate => Coenzyme A + LPA(14:1(9Z)/0:0); enzyme: Glycerol-3-phosphate acyltransferase 1, mitochondrial (Gpam)
3. Transport: LPA(14:1(9Z)/0:0) [Mitochondrial Outer Membrane] => LPA(14:1(9Z)/0:0) [Endoplasmic Reticulum Membrane]
4. LPA(14:1(9Z)/0:0) + Eicosatetraenoyl-CoA => Coenzyme A + PA(14:1(9Z)/20:4(8Z,11Z,14Z,17Z)); enzyme: 1-acyl-sn-glycerol-3-phosphate acyltransferase beta (Agpat2)
5. Water + PA(14:1(9Z)/20:4(8Z,11Z,14Z,17Z)) => DG(14:1(9Z)/20:4(8Z,11Z,14Z,17Z)/0:0) + Phosphate; enzyme: Phosphatidate phosphatase LPIN1 (Lpin1)
6. Nervonoyl-CoA + DG(14:1(9Z)/20:4(8Z,11Z,14Z,17Z)/0:0) => Coenzyme A + TG(14:1(9Z)/20:4(8Z,11Z,14Z,17Z)/24:1(15Z)); enzyme: Diacylglycerol O-acyltransferase 1 (Dgat1)

Linked pathways
Glycolysis via Dihydroxyacetone phosphate